# Cardiolipin Biosynthesis CL(10:0/16:1(11Z)/20:1(11Z)/20:1(11Z)) (SMP0004631, PW005429)

Organism: Saccharomyces cerevisiae
Category: Metabolite Pathway / Metabolic

## Description
The biosynthesis of cardiolipin (CL) begins in the endoplasmic reticulum. Glycerone phosphate interacts with an NADPH resulting in the release of NADP and glycerol 3-phosphate. Glycerol 3-phosphate reacts with glycerol-3-phosphate O-acyltransferase resulting in the release of 1-acyl-sn-glycerol 3-phosphate (lysophosphatidic acid or LysoPA). The resulting compound reacts with an acyl-CoA via lysophosphatidate acyltransferase, resulting in the release of a phosphatidic acid (PA or 1,2-diacyl-sn-glycerol 3-phosphate). Phosphatidic acid is transported to the mitochondrial outer membrane. Once in, it gets transported into the mitochondrial inner membrane. The phosphatidic acid reacts with cytidine triphosphate through a phosphatidate cytidyltransferase resulting in the release of a CDP-diacylglycerol (CDP-DG). The resulting compound reacts with a glycerol 3-phosphate through a CDP-diacylglycerol-glycerol-3-phosphate 3-phosphatidyltransferase resulting in the release of cytidine monophosphate and phosphatidylglycerophosphate (PGP). PGP reacts with phosphatidylglycerophosphatase GEP4 resulting in the release of phosphatidylglycerol (PG). PG reacts with a CDP-DG through a cardiolipin synthase resulting in the release of CL and cytidine monophosphate. Cardiolipin remodelling begins with the removal of an acyl chain to form 1-monolysocardiolipin (1-MLCL) via the lipase Cld1p. This is followed by the enzyme Taz1p transferring an acyl chain from a phospholipid (e.g. phosphatidylcholine) to reform cardiolipin.

## Proteins
Glycerol-3-phosphate O-acyltransferase 2 (GPT2, P36148); Glycerol-3-phosphate O-acyltransferase 1 (SCT1, P32784); acyl-CoA:lyso-phospholipid acyltransferase (ALE1, Q08548); Probable 1-acyl-sn-glycerol-3-phosphate acyltransferase (SLC1, P33333); Lipase 4 (TGL4, P36165); Lysophosphatidic acid:oleoyl-CoA acyltransferase 1 (LOA1, Q06508); Lipase 5 (TGL5, Q12043); CDP-diacylglycerol--glycerol-3-phosphate 3-phosphatidyltransferase (PGS1, P25578); Phosphatidate cytidylyltransferase, mitochondrial (TAM41, P53230); Phosphatidylglycerophosphatase GEP4, mitochondrial (GEP4, P38812); Protein UPS1, mitochondrial (UPS1, Q05776); Mitochondrial distribution and morphology protein 34 (MDM34, P53083); Phosphatidate cytidylyltransferase (CDS1, P38221); Mitochondrial distribution and morphology protein 35 (MDM35, O60200); Maintenance of mitochondrial morphology protein 1 (MMM1, P41800); Mitochondrial distribution and morphology protein 10 (MDM10, P18409); Mitochondrial distribution and morphology protein 12 (MDM12, Q92328); Cardiolipin synthase (CMP-forming) (CRD1, Q07560); lipase Cldp1 (CENPK1137D_3078, N1P9W4); transacylase Taz1p (CENPK1137D_1833, N1NWI7)

## Metabolites
(2E)-Hexadecenoyl-CoA; 1-MLCL(0:0/16:0/16:0/16:0); 1-palmitoylglycerol 3-phosphate; 2-MLCL(16:0/16:0/16:0/0:0); CDP-DG(10:0/16:1(11Z)); CDP-DG(20:1(11Z)/20:1(11Z)); CL(10:0/16:1(11Z)/20:1(11Z)/20:1(11Z)); Coenzyme A; Cytidine monophosphate; Cytidine triphosphate; Glycerol 3-phosphate; Glycerone phosphate; Hydrogen Ion; NADP; NADPH; PA(10:0/16:1(11Z)); PG(16:0/16:0); PGP(16:0/16:0); Palmityl-CoA; Phosphate; Pyrophosphate; Water

## Reactions
1. Hydrogen Ion + Glycerone phosphate + NADPH => NADP + Glycerol 3-phosphate
2. (2E)-Hexadecenoyl-CoA + Glycerol 3-phosphate => Coenzyme A + 1-palmitoylglycerol 3-phosphate; enzyme: Glycerol-3-phosphate O-acyltransferase (GPT2, SCT1)
3. Palmityl-CoA + 1-palmitoylglycerol 3-phosphate => Coenzyme A + PA(10:0/16:1(11Z)); enzyme: oleoyl-CoA: lysophosphatidate acyltransferase (LOA1, ALE1, TGL4, SLC1, TGL5)
4. Transport: PA(10:0/16:1(11Z)) [Endoplasmic Reticulum] => PA(10:0/16:1(11Z)) [Mitochondrial Outer Membrane]; transporter: ERMES COMPLEX (MMM1, MDM12, MDM10, MDM34)
5. Transport: PA(10:0/16:1(11Z)) [Mitochondrial Outer Membrane] => PA(10:0/16:1(11Z)) [Inner Membrane]; transporter: Ups1/Mdm35p heterodimer (UPS1, MDM35)
6. PA(10:0/16:1(11Z)) + Cytidine triphosphate + Hydrogen Ion => Pyrophosphate + CDP-DG(10:0/16:1(11Z)); enzyme: Phosphatidate cytidylyltransferase (CDS1, TAM41); EC 2.7.7.41
7. CDP-DG(10:0/16:1(11Z)) + Glycerol 3-phosphate => Cytidine monophosphate + PGP(16:0/16:0) + Hydrogen Ion; enzyme: CDP-diacylglycerol--glycerol-3-phosphate 3-phosphatidyltransferase (PGS1); EC 2.7.8.5
8. Water + PGP(16:0/16:0) => PG(16:0/16:0) + Phosphate; enzyme: Phosphatidylglycerophosphatase GEP4, mitochondrial (GEP4); EC 3.1.3.27
9. PG(16:0/16:0) + CDP-DG(20:1(11Z)/20:1(11Z)) => Cytidine monophosphate + Hydrogen Ion + CL(10:0/16:1(11Z)/20:1(11Z)/20:1(11Z)); enzyme: Cardiolipin synthase (CMP-forming) (CRD1); EC 2.7.8.41
10. CL(10:0/16:1(11Z)/20:1(11Z)/20:1(11Z)) => CL(10:0/16:1(11Z)/20:1(11Z)/20:1(11Z)) (the change is not specified)
11. CL(10:0/16:1(11Z)/20:1(11Z)/20:1(11Z)) => 1-MLCL(0:0/16:0/16:0/16:0); enzyme: lipase Cldp1 (CENPK1137D_3078)
12. 1-MLCL(0:0/16:0/16:0/16:0) => 2-MLCL(16:0/16:0/16:0/0:0)
13. 2-MLCL(16:0/16:0/16:0/0:0) => 2-MLCL(16:0/16:0/16:0/0:0) (the change is not specified)
14. 2-MLCL(16:0/16:0/16:0/0:0) => CL(10:0/16:1(11Z)/20:1(11Z)/20:1(11Z)); enzyme: transacylase Taz1p (CENPK1137D_1833)

## References
PMID 8196651, PMID 7961476, PMID 15210723, PMID 7476212, PMID 8789261, PMID 9169874, PMID 11544256, PMID 8196765, PMID 24374639, PMID 7608137, PMID 1332308, PMID 8972579, PMID 8203164